Riboflavin metabolism in an organism or community that the file does not name
Subsystem of SRR9206319.asm1 (Gibbons-Lab/2021_microbiome_course_data), a genome-scale metabolic model of an organism or community that the file does not name. It holds 3 reactions and 4 genes.
The model file names no subsystems; reactions are grouped by the subsystem or pathway that their identifiers have in BiGG, VMH, KEGG or MetaCyc, so a group may be only a fragment of its pathway.

- FMN C17H19N4O9P + H2O → Phosphate + Riboflavin C17H20N4O6 in the cytosol. Acid phosphatase (FMN) (EC 3.1.3.102, 3.1.3.2), encoded by k141_152_32 or k141_500_10.
- GTP + 3 H2O → 2 5 Diamino 6 hydroxy 4 5 phosphoribosylamino pyrimidine + Formate + 2 H+ + Diphosphate in the cytosol. GTP cyclohydrolase II, encoded by k141_201_28.
- 2 5 Diamino 6 hydroxy 4 5 phosphoribosylamino pyrimidine + H2O + H+ → 5-Amino-6-(5'-phosphoribosylamino)uracil + Ammonium in the cytosol. Diaminohydroxyphosphoribosylaminopyrimidine deaminase, encoded by k141_569_41.